One subsystem of Model Exported from COBRA Toolbox (hongzhonglu/yeast_GEM_multi_omics_analysis), a genome-scale metabolic model of Saccharomyces cerevisiae S288C: 8 reactions and 4 genes.

1. catalase
   2 hydrogen peroxide → 2 H2O + oxygen  (cytoplasm)
   Genes: CTT1 [YGR088W]
   Note: KEGG ID curated (PR #220)

2. formate dehydrogenase
   formate + NAD → CO2 + NADH  (cytoplasm)
   Genes: FDH1 [YOR388C]

3. isocitrate lyase
   isocitrate → glyoxylate + succinate  (cytoplasm)
   Genes: ICL1 [YER065C]

4. 3-oxalomalate glyoxylate-lyase (oxaloacetate-forming)
   3-oxalomalate(3-) ⇌ glyoxylate + oxaloacetate  (cytoplasm)

5. seed:rxn00681
   CoA + H+ + 2-hydroxyglutarate ⇌ glyoxylate + H2O + propionyl-CoA  (cytoplasm)
   Note: metabolites observed in metabolomics data (PR #156) | model.S(400,3932) curated (PR #222) | model.S(601,3932) curated (PR #222) | model.S(610,3932) curated (PR #222)

6. malate/beta-methylmalate synthase
   glyoxylate + H2O + propionyl-CoA → CoA + H+ + (2R,3S)-3-methylmalate  (cytoplasm)
   Note: metabolites observed in metabolomics data (PR #156)

7. oxalate:CoA ligase (AMP-forming)
   ATP + CoA + Oxalate ⇌ AMP + diphosphate + Oxalyl-CoA  (cytoplasm)
   Genes: PCS60 [YBR222C]
   Note: added after new annotation (PR #142)

8. 2-phosphoglycolate phosphohydrolase
   H2O + 2-phosphoglycolate → phosphate + glycolate  (cytoplasm)

Genes: CTT1, FDH1, ICL1, PCS60

Subsystem: Glyoxylate and dicarboxylate metabolism